Organism: Rattus norvegicus
Category: Metabolic

Steps
1. NADH + Dihydroxyacetone phosphate + Hydrogen Ion => NAD + Glycerol 3-phosphate; catalysed by Glycerol-3-phosphate dehydrogenase [NAD(+)], cytoplasmic (Gpd1l)
2. Decanoyl-CoA + Glycerol 3-phosphate => Coenzyme A + LPA(10:0/0:0); catalysed by Glycerol-3-phosphate acyltransferase 2, mitochondrial (Gpat2)
3. Transport: LPA(10:0/0:0) [Mitochondrial Outer Membrane] => LPA(10:0/0:0) [Endoplasmic Reticulum Membrane]
4. LPA(10:0/0:0) + Tetradecanoyl-CoA => Coenzyme A + PA(10:0/14:0); catalysed by 1-acylglycerol-3-phosphate O-acyltransferase 1
5. PA(10:0/14:0) + Water => DG(10:0/14:0/0:0) + Phosphate; catalysed by Lipin 2
6. DG(10:0/14:0/0:0) + Isoeicosanoyl-CoA => Coenzyme A + TG(10:0/14:0/i-20:0); catalysed by Diacylglycerol O-acyltransferase (Dgat1)

Linked pathways
Glycolysis via Dihydroxyacetone phosphate

Proteins
Glycerol-3-phosphate dehydrogenase [NAD(+)] (Gpd1l, D3ZAP9); Glycerol-3-phosphate acyltransferase 2, mitochondrial (Gpat2, D3ZI76); 1-acylglycerol-3-phosphate O-acyltransferase 1; Lipin 2; Diacylglycerol O-acyltransferase 1 (Dgat1, Q9ERM3)

Metabolites
Coenzyme A; DG(10:0/14:0/0:0); Decanoyl-CoA; Dihydroxyacetone phosphate; Glycerol 3-phosphate; Hydrogen Ion; Isoeicosanoyl-CoA; LPA(10:0/0:0); NAD; NADH; PA(10:0/14:0); Phosphate; TG(10:0/14:0/i-20:0); Tetradecanoyl-CoA; Water

Description
A triglyceride (TG, triacylglycerol, TAG, or triacylglyceride) is an ester derived from glycerol and three fatty acids. Triglycerides are the main constituents of body fat in humans and other animals, as well as vegetable fat. They are also present in the blood to enable the bidirectional transference of adipose fat and blood glucose from the liver, and are a major component of human skin oils (Wikipedia). De novo biosynthesis of triglycerides is also known as the phosphatidic acid pathway, and it is mainly associated with the liver and adipose tissue. All membrane-localized enzymes are coloured dark green in the image. First, dihydroxyacetone phosphate (or glycerone phosphate) from glycolysis is used by the cytosolic enzyme glycerol-3-phosphate dehydrogenase [NAD(+)] to synthesize sn-glycerol 3-phosphate. Second, the mitochondrial outer membrane enzyme glycerol-3-phosphate acyltransferase esterifies an acyl-group to the sn-1 position of sn-glycerol 3-phosphate to form 1-acyl-sn-glycerol 3-phosphate (lysophosphatidic acid or LPA). The next three steps are localized to the endoplasmic reticulum membrane. The enzyme 1-acyl-sn-glycerol-3-phosphate acyltransferase converts LPA into phosphatidic acid (1,2-diacyl-sn-glycerol 3-phosphate) by esterifying an acyl-group to the sn-2 position of the glycerol backbone. Next, magnesium-dependent phosphatidate phosphatase catalyzes the conversion of phosphatidic acid into diacylglycerol. Last, the enzyme diacylglycerol O-acyltransferase synthesizes triacylglycerol from diacylglycerol and a fatty acyl-CoA.

Pathway: De Novo Triacylglycerol Biosynthesis TG(10:0/14:0/i-20:0) (SMP0104908, PW105949)